A KEGG organism pathway
Organism: Ostrinia furnacalis (Asian corn borer) (Eukaryotes > Animals > Insects > Lepidoptera) (part 1 of 10)
Genes are placed on KEGG's reference pathway by orthology. The organism may not use every step.

## Reaction sequence 1
Step 1: Acetyl-[acyl-carrier protein] + Malonyl-[acyl-carrier protein] <=> Acetoacetyl-[acp]. Acetyl-[acyl-carrier protein] + Malonyl-[acyl-carrier protein] <=> Acetoacetyl-[acp] + CO2 + Acyl-carrier protein (R04355, EC 2.3.1.179, 2.3.1.85). Catalysed by fatty acid synthase, animal type: 114351871, 114351872, 114352147, FASN1 (114352958), 114354373, FASN3 (114361471); 3-oxoacyl-[acyl-carrier-protein] synthase II: 114355019.
Step 2: Acetoacetyl-[acp] <=> (3R)-3-Hydroxybutanoyl-[acyl-carrier protein]. (3R)-3-Hydroxybutanoyl-[acyl-carrier protein] + NADP+ <=> Acetoacetyl-[acp] + NADPH + H+ (R04533, EC 2.3.1.85). Catalysed by fatty acid synthase, animal type: 114351871, 114351872, 114352147, FASN1, 114354373, FASN3.
Step 3: (3R)-3-Hydroxybutanoyl-[acyl-carrier protein] <=> But-2-enoyl-[acyl-carrier protein]. (3R)-3-Hydroxybutanoyl-[acyl-carrier protein] <=> But-2-enoyl-[acyl-carrier protein] + H2O (R04428, EC 2.3.1.85). Catalysed by fatty acid synthase, animal type: 114351871, 114351872, 114352147, FASN1, 114354373, FASN3.
Step 4: But-2-enoyl-[acyl-carrier protein] <=> Butyryl-[acp]. Butyryl-[acp] + NADP+ <=> But-2-enoyl-[acyl-carrier protein] + NADPH + H+ (R04430, EC 2.3.1.85, 1.3.1.-). Catalysed by fatty acid synthase, animal type: 114351871, 114351872, 114352147, FASN1, 114354373, FASN3; mitochondrial enoyl-[acyl-carrier protein] reductase / trans-2-enoyl-CoA reductase: 114357386.
Step 5: Butyryl-[acp] + Malonyl-[acyl-carrier protein] <=> 3-Oxohexanoyl-[acp]. Butyryl-[acp] + Malonyl-[acyl-carrier protein] <=> 3-Oxohexanoyl-[acp] + CO2 + Acyl-carrier protein (R04952, EC 2.3.1.179, 2.3.1.85). Catalysed by fatty acid synthase, animal type: 114351871, 114351872, 114352147, FASN1, 114354373, FASN3; 3-oxoacyl-[acyl-carrier-protein] synthase II: 114355019.
Step 6: 3-Oxohexanoyl-[acp] <=> (3R)-3-Hydroxyhexanoyl-[acyl-carrier protein]. (3R)-3-Hydroxyhexanoyl-[acyl-carrier protein] + NADP+ <=> 3-Oxohexanoyl-[acp] + NADPH + H+ (R04953, EC 2.3.1.85). Catalysed by fatty acid synthase, animal type: 114351871, 114351872, 114352147, FASN1, 114354373, FASN3.
Step 7: (3R)-3-Hydroxyhexanoyl-[acyl-carrier protein] <=> trans-Hex-2-enoyl-[acp]. (3R)-3-Hydroxyhexanoyl-[acyl-carrier protein] <=> trans-Hex-2-enoyl-[acp] + H2O (R04954, EC 2.3.1.85). Catalysed by fatty acid synthase, animal type: 114351871, 114351872, 114352147, FASN1, 114354373, FASN3.
Step 8: trans-Hex-2-enoyl-[acp] <=> Hexanoyl-[acp]. Hexanoyl-[acp] + NADP+ <=> trans-Hex-2-enoyl-[acp] + NADPH + H+ (R04956, EC 2.3.1.85, 1.3.1.-). Catalysed by fatty acid synthase, animal type: 114351871, 114351872, 114352147, FASN1, 114354373, FASN3; mitochondrial enoyl-[acyl-carrier protein] reductase / trans-2-enoyl-CoA reductase: 114357386.
Step 9: Hexanoyl-[acp] + Malonyl-[acyl-carrier protein] <=> 3-Oxooctanoyl-[acp]. Hexanoyl-[acp] + Malonyl-[acyl-carrier protein] <=> 3-Oxooctanoyl-[acp] + CO2 + Acyl-carrier protein (R04957, EC 2.3.1.179, 2.3.1.85). Catalysed by fatty acid synthase, animal type: 114351871, 114351872, 114352147, FASN1, 114354373, FASN3; 3-oxoacyl-[acyl-carrier-protein] synthase II: 114355019.
Step 10: 3-Oxooctanoyl-[acp] <=> (3R)-3-Hydroxyoctanoyl-[acyl-carrier protein]. (3R)-3-Hydroxyoctanoyl-[acyl-carrier protein] + NADP+ <=> 3-Oxooctanoyl-[acp] + NADPH + H+ (R04536, EC 2.3.1.85). Catalysed by fatty acid synthase, animal type: 114351871, 114351872, 114352147, FASN1, 114354373, FASN3.
Step 11: (3R)-3-Hydroxyoctanoyl-[acyl-carrier protein] <=> trans-Oct-2-enoyl-[acp]. (3R)-3-Hydroxyoctanoyl-[acyl-carrier protein] <=> trans-Oct-2-enoyl-[acp] + H2O (R04537, EC 2.3.1.85). Catalysed by fatty acid synthase, animal type: 114351871, 114351872, 114352147, FASN1, 114354373, FASN3.
Step 12: trans-Oct-2-enoyl-[acp] <=> Octanoyl-[acp]. Octanoyl-[acp] + NADP+ <=> trans-Oct-2-enoyl-[acp] + NADPH + H+ (R04959, EC 2.3.1.85, 1.3.1.-). Catalysed by fatty acid synthase, animal type: 114351871, 114351872, 114352147, FASN1, 114354373, FASN3; mitochondrial enoyl-[acyl-carrier protein] reductase / trans-2-enoyl-CoA reductase: 114357386.
Step 13: Octanoyl-[acp] + Malonyl-[acyl-carrier protein] <=> 3-Oxodecanoyl-[acp]. Octanoyl-[acp] + Malonyl-[acyl-carrier protein] <=> 3-Oxodecanoyl-[acp] + CO2 + Acyl-carrier protein (R04960, EC 2.3.1.179, 2.3.1.85). Catalysed by fatty acid synthase, animal type: 114351871, 114351872, 114352147, FASN1, 114354373, FASN3; 3-oxoacyl-[acyl-carrier-protein] synthase II: 114355019.
Step 14: 3-Oxodecanoyl-[acp] <=> (3R)-3-Hydroxydecanoyl-[acyl-carrier protein]. (3R)-3-Hydroxydecanoyl-[acyl-carrier protein] + NADP+ <=> 3-Oxodecanoyl-[acp] + NADPH (R04534, EC 2.3.1.85). Catalysed by fatty acid synthase, animal type: 114351871, 114351872, 114352147, FASN1, 114354373, FASN3.
Step 15: (3R)-3-Hydroxydecanoyl-[acyl-carrier protein] <=> trans-Dec-2-enoyl-[acp]. (3R)-3-Hydroxydecanoyl-[acyl-carrier protein] <=> trans-Dec-2-enoyl-[acp] + H2O (R04535, EC 2.3.1.85). Catalysed by fatty acid synthase, animal type: 114351871, 114351872, 114352147, FASN1, 114354373, FASN3.
Step 16: trans-Dec-2-enoyl-[acp] <=> Decanoyl-[acp]. Decanoyl-[acp] + NADP+ <=> trans-Dec-2-enoyl-[acp] + NADPH + H+ (R04962, EC 2.3.1.85, 1.3.1.-). Catalysed by fatty acid synthase, animal type: 114351871, 114351872, 114352147, FASN1, 114354373, FASN3; mitochondrial enoyl-[acyl-carrier protein] reductase / trans-2-enoyl-CoA reductase: 114357386.
Step 17: Decanoyl-[acp] + Malonyl-[acyl-carrier protein] <=> 3-Oxododecanoyl-[acp]. Decanoyl-[acp] + Malonyl-[acyl-carrier protein] <=> 3-Oxododecanoyl-[acp] + CO2 + Acyl-carrier protein (R04963, EC 2.3.1.179, 2.3.1.85). Catalysed by fatty acid synthase, animal type: 114351871, 114351872, 114352147, FASN1, 114354373, FASN3; 3-oxoacyl-[acyl-carrier-protein] synthase II: 114355019.
Step 18: 3-Oxododecanoyl-[acp] <=> (3R)-3-Hydroxydodecanoyl-[acyl-carrier protein]. (3R)-3-Hydroxydodecanoyl-[acyl-carrier protein] + NADP+ <=> 3-Oxododecanoyl-[acp] + NADPH + H+ (R04964, EC 2.3.1.85). Catalysed by fatty acid synthase, animal type: 114351871, 114351872, 114352147, FASN1, 114354373, FASN3.
Step 19: (3R)-3-Hydroxydodecanoyl-[acyl-carrier protein] <=> trans-Dodec-2-enoyl-[acp]. (3R)-3-Hydroxydodecanoyl-[acyl-carrier protein] <=> trans-Dodec-2-enoyl-[acp] + H2O (R04965, EC 2.3.1.85). Catalysed by fatty acid synthase, animal type: 114351871, 114351872, 114352147, FASN1, 114354373, FASN3.
Step 20: trans-Dodec-2-enoyl-[acp] <=> Dodecanoyl-[acyl-carrier protein]. Dodecanoyl-[acyl-carrier protein] + NADP+ <=> trans-Dodec-2-enoyl-[acp] + NADPH + H+ (R04725, EC 2.3.1.85, 1.3.1.-). Catalysed by fatty acid synthase, animal type: 114351871, 114351872, 114352147, FASN1, 114354373, FASN3; mitochondrial enoyl-[acyl-carrier protein] reductase / trans-2-enoyl-CoA reductase: 114357386.
Step 21: Dodecanoyl-[acyl-carrier protein] + Malonyl-[acyl-carrier protein] <=> 3-Oxotetradecanoyl-[acp]. Dodecanoyl-[acyl-carrier protein] + Malonyl-[acyl-carrier protein] <=> 3-Oxotetradecanoyl-[acp] + CO2 + Acyl-carrier protein (R04726, EC 2.3.1.179, 2.3.1.85). Catalysed by fatty acid synthase, animal type: 114351871, 114351872, 114352147, FASN1, 114354373, FASN3; 3-oxoacyl-[acyl-carrier-protein] synthase II: 114355019.
Step 22: 3-Oxotetradecanoyl-[acp] <=> (3R)-3-Hydroxytetradecanoyl-[acyl-carrier protein]. (3R)-3-Hydroxytetradecanoyl-[acyl-carrier protein] + NADP+ <=> 3-Oxotetradecanoyl-[acp] + NADPH + H+ (R04566, EC 2.3.1.85). Catalysed by fatty acid synthase, animal type: 114351871, 114351872, 114352147, FASN1, 114354373, FASN3.
Step 23: (3R)-3-Hydroxytetradecanoyl-[acyl-carrier protein] <=> trans-Tetradec-2-enoyl-[acp]. (3R)-3-Hydroxytetradecanoyl-[acyl-carrier protein] <=> trans-Tetradec-2-enoyl-[acp] + H2O (R04568, EC 2.3.1.85). Catalysed by fatty acid synthase, animal type: 114351871, 114351872, 114352147, FASN1, 114354373, FASN3.
Step 24: trans-Tetradec-2-enoyl-[acp] <=> Tetradecanoyl-[acp]. Tetradecanoyl-[acp] + NADP+ <=> trans-Tetradec-2-enoyl-[acp] + NADPH + H+ (R04967, EC 2.3.1.85, 1.3.1.-). Catalysed by fatty acid synthase, animal type: 114351871, 114351872, 114352147, FASN1, 114354373, FASN3; mitochondrial enoyl-[acyl-carrier protein] reductase / trans-2-enoyl-CoA reductase: 114357386.
Step 25: Tetradecanoyl-[acp] + Malonyl-[acyl-carrier protein] <=> 3-Oxohexadecanoyl-[acp]. Tetradecanoyl-[acp] + Malonyl-[acyl-carrier protein] <=> 3-Oxohexadecanoyl-[acp] + CO2 + Acyl-carrier protein (R04968, EC 2.3.1.179, 2.3.1.85). Catalysed by fatty acid synthase, animal type: 114351871, 114351872, 114352147, FASN1, 114354373, FASN3; 3-oxoacyl-[acyl-carrier-protein] synthase II: 114355019.
Step 26: 3-Oxohexadecanoyl-[acp] <=> (3R)-3-Hydroxypalmitoyl-[acyl-carrier protein]. (3R)-3-Hydroxypalmitoyl-[acyl-carrier protein] + NADP+ <=> 3-Oxohexadecanoyl-[acp] + NADPH + H+ (R04543, EC 2.3.1.85). Catalysed by fatty acid synthase, animal type: 114351871, 114351872, 114352147, FASN1, 114354373, FASN3.
Step 27: (3R)-3-Hydroxypalmitoyl-[acyl-carrier protein] <=> trans-Hexadec-2-enoyl-[acp]. (3R)-3-Hydroxypalmitoyl-[acyl-carrier protein] <=> trans-Hexadec-2-enoyl-[acp] + H2O (R04544, EC 2.3.1.85). Catalysed by fatty acid synthase, animal type: 114351871, 114351872, 114352147, FASN1, 114354373, FASN3.
Step 28: trans-Hexadec-2-enoyl-[acp] <=> Hexadecanoyl-[acp]. Hexadecanoyl-[acp] + NADP+ <=> trans-Hexadec-2-enoyl-[acp] + NADPH + H+ (R04970, EC 2.3.1.85, 1.3.1.-). Catalysed by fatty acid synthase, animal type: 114351871, 114351872, 114352147, FASN1, 114354373, FASN3; mitochondrial enoyl-[acyl-carrier protein] reductase / trans-2-enoyl-CoA reductase: 114357386.

## Reaction sequence 2
Step 1: Palmitoyl-CoA <=> trans-Hexadec-2-enoyl-CoA. Palmitoyl-CoA + FAD <=> trans-Hexadec-2-enoyl-CoA + FADH2 (R01279, EC 1.3.3.6, 1.3.8.7, 1.3.8.9). Catalysed by acyl-CoA oxidase: 114349921, 114349922, 114349925, 114349927, 114354411, 114356707, 114356745, Acox3 (114358283); acyl-CoA dehydrogenase: Mcad (114354232); very long chain acyl-CoA dehydrogenase: Acadvl (114364297).
Step 2: trans-Hexadec-2-enoyl-CoA <=> (S)-3-Hydroxyhexadecanoyl-CoA. (S)-3-Hydroxyhexadecanoyl-CoA <=> trans-Hexadec-2-enoyl-CoA + H2O (R04738, EC 4.2.1.17). Catalysed by enoyl-CoA hydratase: Echs1 (114362917); enoyl-CoA hydratase / long-chain 3-hydroxyacyl-CoA dehydrogenase: Mtpalpha (114354510).
Step 3: (S)-3-Hydroxyhexadecanoyl-CoA <=> 3-Oxopalmitoyl-CoA. (S)-3-Hydroxyhexadecanoyl-CoA + NAD+ <=> 3-Oxopalmitoyl-CoA + NADH + H+ (R04737, EC 1.1.1.211, 1.1.1.35). Catalysed by 3-hydroxyacyl-CoA dehydrogenase: 3HCD (114361525), 114361529; enoyl-CoA hydratase / long-chain 3-hydroxyacyl-CoA dehydrogenase: Mtpalpha.
Step 4: 3-Oxopalmitoyl-CoA <=> Tetradecanoyl-CoA + Acetyl-CoA. Tetradecanoyl-CoA + Acetyl-CoA <=> CoA + 3-Oxopalmitoyl-CoA (R03991, EC 2.3.1.16). Catalysed by acetyl-CoA acyltransferase 2: 114364375, yip2 (114364376), 114364383; acetyl-CoA acyltransferase: Mtpbeta (114350007).
Step 5: Tetradecanoyl-CoA <=> trans-Tetradec-2-enoyl-CoA. Tetradecanoyl-CoA + FAD <=> trans-Tetradec-2-enoyl-CoA + FADH2 (R03990, EC 1.3.3.6, 1.3.8.7, 1.3.8.9). Catalysed by acyl-CoA oxidase: 114349921, 114349922, 114349925, 114349927, 114354411, 114356707, 114356745, Acox3; acyl-CoA dehydrogenase: Mcad; very long chain acyl-CoA dehydrogenase: Acadvl.
Step 6: trans-Tetradec-2-enoyl-CoA <=> (S)-3-Hydroxytetradecanoyl-CoA. (S)-3-Hydroxytetradecanoyl-CoA <=> trans-Tetradec-2-enoyl-CoA + H2O (R04740, EC 4.2.1.17). Catalysed by enoyl-CoA hydratase: Echs1; enoyl-CoA hydratase / long-chain 3-hydroxyacyl-CoA dehydrogenase: Mtpalpha.
Step 7: (S)-3-Hydroxytetradecanoyl-CoA <=> 3-Oxotetradecanoyl-CoA. (S)-3-Hydroxytetradecanoyl-CoA + NAD+ <=> 3-Oxotetradecanoyl-CoA + NADH (R04739, EC 1.1.1.211, 1.1.1.35). Catalysed by 3-hydroxyacyl-CoA dehydrogenase: 3HCD, 114361529; enoyl-CoA hydratase / long-chain 3-hydroxyacyl-CoA dehydrogenase: Mtpalpha.
Step 8: 3-Oxotetradecanoyl-CoA <=> Lauroyl-CoA + Acetyl-CoA. Lauroyl-CoA + Acetyl-CoA <=> CoA + 3-Oxotetradecanoyl-CoA (R03858, EC 2.3.1.16). Catalysed by acetyl-CoA acyltransferase 2: 114364375, yip2, 114364383; acetyl-CoA acyltransferase: Mtpbeta.
Step 9: Lauroyl-CoA <=> 2-trans-Dodecenoyl-CoA. Lauroyl-CoA + FAD <=> 2-trans-Dodecenoyl-CoA + FADH2 (R03857, EC 1.3.3.6, 1.3.8.7). Catalysed by acyl-CoA oxidase: 114349921, 114349922, 114349925, 114349927, 114354411, 114356707, 114356745, Acox3; acyl-CoA dehydrogenase: Mcad.
Step 10: 2-trans-Dodecenoyl-CoA <=> (S)-3-Hydroxydodecanoyl-CoA. (S)-3-Hydroxydodecanoyl-CoA <=> 2-trans-Dodecenoyl-CoA + H2O (R04170, EC 4.2.1.17). Catalysed by enoyl-CoA hydratase: Echs1; enoyl-CoA hydratase / long-chain 3-hydroxyacyl-CoA dehydrogenase: Mtpalpha.
Step 11: (S)-3-Hydroxydodecanoyl-CoA <=> 3-Oxododecanoyl-CoA. (S)-3-Hydroxydodecanoyl-CoA + NAD+ <=> 3-Oxododecanoyl-CoA + NADH + H+ (R04741, EC 1.1.1.211, 1.1.1.35). Catalysed by 3-hydroxyacyl-CoA dehydrogenase: 3HCD, 114361529; enoyl-CoA hydratase / long-chain 3-hydroxyacyl-CoA dehydrogenase: Mtpalpha.
Step 12: 3-Oxododecanoyl-CoA <=> Decanoyl-CoA + Acetyl-CoA. Decanoyl-CoA + Acetyl-CoA <=> CoA + 3-Oxododecanoyl-CoA (R04742, EC 2.3.1.16). Catalysed by acetyl-CoA acyltransferase 2: 114364375, yip2, 114364383; acetyl-CoA acyltransferase: Mtpbeta.
Step 13: Decanoyl-CoA <=> trans-Dec-2-enoyl-CoA. Decanoyl-CoA + FAD <=> trans-Dec-2-enoyl-CoA + FADH2 (R04754, EC 1.3.3.6, 1.3.8.7). Catalysed by acyl-CoA oxidase: 114349921, 114349922, 114349925, 114349927, 114354411, 114356707, 114356745, Acox3; acyl-CoA dehydrogenase: Mcad.
Step 14: trans-Dec-2-enoyl-CoA <=> (S)-Hydroxydecanoyl-CoA. (S)-Hydroxydecanoyl-CoA <=> trans-Dec-2-enoyl-CoA + H2O (R04744, EC 4.2.1.17). Catalysed by enoyl-CoA hydratase: Echs1; enoyl-CoA hydratase / long-chain 3-hydroxyacyl-CoA dehydrogenase: Mtpalpha.
Step 15: (S)-Hydroxydecanoyl-CoA <=> 3-Oxodecanoyl-CoA. (S)-Hydroxydecanoyl-CoA + NAD+ <=> 3-Oxodecanoyl-CoA + NADH + H+ (R04743, EC 1.1.1.211, 1.1.1.35). Catalysed by 3-hydroxyacyl-CoA dehydrogenase: 3HCD, 114361529; enoyl-CoA hydratase / long-chain 3-hydroxyacyl-CoA dehydrogenase: Mtpalpha.
Step 16: 3-Oxodecanoyl-CoA <=> Octanoyl-CoA + Acetyl-CoA. Octanoyl-CoA + Acetyl-CoA <=> CoA + 3-Oxodecanoyl-CoA (R03778, EC 2.3.1.16). Catalysed by acetyl-CoA acyltransferase 2: 114364375, yip2, 114364383; acetyl-CoA acyltransferase: Mtpbeta.
Step 17: Octanoyl-CoA <=> trans-Oct-2-enoyl-CoA. Octanoyl-CoA + FAD <=> trans-Oct-2-enoyl-CoA + FADH2 (R03777, EC 1.3.3.6, 1.3.8.7). Catalysed by acyl-CoA oxidase: 114349921, 114349922, 114349925, 114349927, 114354411, 114356707, 114356745, Acox3; acyl-CoA dehydrogenase: Mcad.
Step 18: trans-Oct-2-enoyl-CoA <=> (S)-3-Hydroxyoctanoyl-CoA. (S)-3-Hydroxyoctanoyl-CoA <=> trans-Oct-2-enoyl-CoA + H2O (R04746, EC 4.2.1.17). Catalysed by enoyl-CoA hydratase: Echs1; enoyl-CoA hydratase / long-chain 3-hydroxyacyl-CoA dehydrogenase: Mtpalpha.
Step 19: (S)-3-Hydroxyoctanoyl-CoA <=> 3-Oxooctanoyl-CoA. (S)-3-Hydroxyoctanoyl-CoA + NAD+ <=> 3-Oxooctanoyl-CoA + NADH + H+ (R04745, EC 1.1.1.211, 1.1.1.35). Catalysed by 3-hydroxyacyl-CoA dehydrogenase: 3HCD, 114361529; enoyl-CoA hydratase / long-chain 3-hydroxyacyl-CoA dehydrogenase: Mtpalpha.
Step 20: 3-Oxooctanoyl-CoA <=> Hexanoyl-CoA + Acetyl-CoA. Hexanoyl-CoA + Acetyl-CoA <=> CoA + 3-Oxooctanoyl-CoA (R04747, EC 2.3.1.16). Catalysed by acetyl-CoA acyltransferase 2: 114364375, yip2, 114364383; acetyl-CoA acyltransferase: Mtpbeta.
Step 21: Hexanoyl-CoA <=> trans-Hex-2-enoyl-CoA. Hexanoyl-CoA + FAD <=> trans-Hex-2-enoyl-CoA + FADH2 (R04751, EC 1.3.3.6, 1.3.8.1, 1.3.8.5, 1.3.8.7). Catalysed by acyl-CoA oxidase: 114349921, 114349922, 114349925, 114349927, 114354411, 114356707, 114356745, Acox3; butyryl-CoA dehydrogenase: Arc42 (114361926); acyl-CoA dehydrogenase: Mcad; short-chain 2-methylacyl-CoA dehydrogenase: Acade (114359408).
Step 22: trans-Hex-2-enoyl-CoA <=> (S)-Hydroxyhexanoyl-CoA. (S)-Hydroxyhexanoyl-CoA <=> trans-Hex-2-enoyl-CoA + H2O (R04749, EC 4.2.1.17). Catalysed by enoyl-CoA hydratase: Echs1; enoyl-CoA hydratase / long-chain 3-hydroxyacyl-CoA dehydrogenase: Mtpalpha.
Step 23: (S)-Hydroxyhexanoyl-CoA <=> 3-Oxohexanoyl-CoA. (S)-Hydroxyhexanoyl-CoA + NAD+ <=> 3-Oxohexanoyl-CoA + NADH + H+ (R04748, EC 1.1.1.211, 1.1.1.35). Catalysed by 3-hydroxyacyl-CoA dehydrogenase: 3HCD, 114361529; enoyl-CoA hydratase / long-chain 3-hydroxyacyl-CoA dehydrogenase: Mtpalpha.
Step 24: 3-Oxohexanoyl-CoA <=> Butanoyl-CoA + Acetyl-CoA. Acetyl-CoA + Butanoyl-CoA <=> CoA + 3-Oxohexanoyl-CoA (R01177, EC 2.3.1.16, 2.3.1.9). Catalysed by acetyl-CoA C-acetyltransferase: Acat1 (114350510); acetyl-CoA acyltransferase 2: 114364375, yip2, 114364383; acetyl-CoA acyltransferase: Mtpbeta.
Step 25: Butanoyl-CoA <=> Crotonoyl-CoA. Butanoyl-CoA + FAD <=> FADH2 + Crotonoyl-CoA (R01175, EC 1.3.3.6, 1.3.8.1, 1.3.8.7). Catalysed by acyl-CoA oxidase: 114349921, 114349922, 114349925, 114349927, 114354411, 114356707, 114356745, Acox3; butyryl-CoA dehydrogenase: Arc42; acyl-CoA dehydrogenase: Mcad; short-chain 2-methylacyl-CoA dehydrogenase: Acade.
Step 26: Crotonoyl-CoA <=> (S)-3-Hydroxybutanoyl-CoA. (S)-3-Hydroxybutanoyl-CoA <=> Crotonoyl-CoA + H2O (R03026, EC 4.2.1.17). Catalysed by enoyl-CoA hydratase: Echs1; enoyl-CoA hydratase / long-chain 3-hydroxyacyl-CoA dehydrogenase: Mtpalpha.
Step 27: (S)-3-Hydroxybutanoyl-CoA <=> Acetoacetyl-CoA. (S)-3-Hydroxybutanoyl-CoA + NAD+ <=> Acetoacetyl-CoA + NADH + H+ (R01975, EC 1.1.1.35). Catalysed by 3-hydroxyacyl-CoA dehydrogenase: 3HCD, 114361529.
Step 28: Acetoacetyl-CoA <=> Acetyl-CoA. 2 Acetyl-CoA <=> CoA + Acetoacetyl-CoA (R00238, EC 2.3.1.16, 2.3.1.9). Catalysed by acetyl-CoA C-acetyltransferase: Acat1; acetyl-CoA acyltransferase 2: 114364375, yip2, 114364383; acetyl-CoA acyltransferase: Mtpbeta.

## Reaction sequence 3
Step 1: Acyl-CoA + Acetyl-CoA => 3-Oxoacyl-CoA. Acyl-CoA + Acetyl-CoA <=> CoA + 3-Oxoacyl-CoA (R00391, EC 2.3.1.16). Catalysed by acetyl-CoA acyltransferase 2: 114364375, yip2, 114364383; acetyl-CoA acyltransferase: Mtpbeta.
Step 2: 3-Oxoacyl-CoA => (3S)-3-Hydroxyacyl-CoA. (3S)-3-Hydroxyacyl-CoA + NAD+ <=> 3-Oxoacyl-CoA + NADH + H+ (R01778, EC 1.1.1.211, 1.1.1.35). Catalysed by 3-hydroxyacyl-CoA dehydrogenase: 3HCD, 114361529; enoyl-CoA hydratase / long-chain 3-hydroxyacyl-CoA dehydrogenase: Mtpalpha.
Step 3: (3S)-3-Hydroxyacyl-CoA => trans-2,3-Dehydroacyl-CoA. (3S)-3-Hydroxyacyl-CoA <=> trans-2,3-Dehydroacyl-CoA + H2O (R02685, EC 4.2.1.17). Catalysed by enoyl-CoA hydratase: Echs1; enoyl-CoA hydratase / long-chain 3-hydroxyacyl-CoA dehydrogenase: Mtpalpha.
Step 4: trans-2,3-Dehydroacyl-CoA => Acyl-CoA. Acyl-CoA + NADP+ <=> trans-2,3-Dehydroacyl-CoA + NADPH + H+ (R07162, EC 1.3.1.38). Catalysed by mitochondrial enoyl-[acyl-carrier protein] reductase / trans-2-enoyl-CoA reductase: 114357386.
Step 5: From the substrate of step 1: Butanoyl-CoA + Acetyl-CoA <=> 3-Oxohexanoyl-CoA. Reaction R01177 (Acat1, 114364375, yip2, 114364383, Mtpbeta), as in step 24 of reaction sequence 2.
Step 6: 3-Oxohexanoyl-CoA <=> (S)-Hydroxyhexanoyl-CoA. Reaction R04748 (3HCD, 114361529, Mtpalpha), as in step 23 of reaction sequence 2.
Step 7: (S)-Hydroxyhexanoyl-CoA <=> trans-Hex-2-enoyl-CoA. Reaction R04749 (Echs1, Mtpalpha), as in step 22 of reaction sequence 2.
Step 8: trans-Hex-2-enoyl-CoA <=> Hexanoyl-CoA. trans-Hex-2-enoyl-CoA + NADPH + H+ <=> Hexanoyl-CoA + NADP+ (R06985, EC 1.3.1.38). Catalysed by mitochondrial enoyl-[acyl-carrier protein] reductase / trans-2-enoyl-CoA reductase: 114357386.
Step 9: Hexanoyl-CoA + Acetyl-CoA <=> 3-Oxooctanoyl-CoA. Reaction R04747 (114364375, yip2, 114364383, Mtpbeta), as in step 20 of reaction sequence 2.
Step 10: 3-Oxooctanoyl-CoA <=> (S)-3-Hydroxyoctanoyl-CoA. Reaction R04745 (3HCD, 114361529, Mtpalpha), as in step 19 of reaction sequence 2.
Step 11: (S)-3-Hydroxyoctanoyl-CoA <=> trans-Oct-2-enoyl-CoA. Reaction R04746 (Echs1, Mtpalpha), as in step 18 of reaction sequence 2.
Step 12: trans-Oct-2-enoyl-CoA <=> Octanoyl-CoA. Octanoyl-CoA + NADP+ <=> trans-Oct-2-enoyl-CoA + NADPH + H+ (R03776, EC 1.3.1.38). Catalysed by mitochondrial enoyl-[acyl-carrier protein] reductase / trans-2-enoyl-CoA reductase: 114357386.
Step 13: Octanoyl-CoA + Acetyl-CoA <=> 3-Oxodecanoyl-CoA. Reaction R03778 (114364375, yip2, 114364383, Mtpbeta), as in step 16 of reaction sequence 2.
Step 14: 3-Oxodecanoyl-CoA <=> (S)-Hydroxydecanoyl-CoA. Reaction R04743 (3HCD, 114361529, Mtpalpha), as in step 15 of reaction sequence 2.
Step 15: (S)-Hydroxydecanoyl-CoA <=> trans-Dec-2-enoyl-CoA. Reaction R04744 (Echs1, Mtpalpha), as in step 14 of reaction sequence 2.
Step 16: trans-Dec-2-enoyl-CoA <=> Decanoyl-CoA. Decanoyl-CoA + NADP+ <=> trans-Dec-2-enoyl-CoA + NADPH + H+ (R04753, EC 1.3.1.38). Catalysed by mitochondrial enoyl-[acyl-carrier protein] reductase / trans-2-enoyl-CoA reductase: 114357386.
Step 17: Decanoyl-CoA + Acetyl-CoA <=> 3-Oxododecanoyl-CoA. Reaction R04742 (114364375, yip2, 114364383, Mtpbeta), as in step 12 of reaction sequence 2.
Step 18: 3-Oxododecanoyl-CoA <=> (S)-3-Hydroxydodecanoyl-CoA. Reaction R04741 (3HCD, 114361529, Mtpalpha), as in step 11 of reaction sequence 2.
Step 19: (S)-3-Hydroxydodecanoyl-CoA <=> 2-trans-Dodecenoyl-CoA. Reaction R04170 (Echs1, Mtpalpha), as in step 10 of reaction sequence 2.
Step 20: 2-trans-Dodecenoyl-CoA <=> Lauroyl-CoA. Lauroyl-CoA + NADP+ <=> 2-trans-Dodecenoyl-CoA + NADPH + H+ (R03856, EC 1.3.1.38). Catalysed by mitochondrial enoyl-[acyl-carrier protein] reductase / trans-2-enoyl-CoA reductase: 114357386.
Step 21: Lauroyl-CoA + Acetyl-CoA <=> 3-Oxotetradecanoyl-CoA. Reaction R03858 (114364375, yip2, 114364383, Mtpbeta), as in step 8 of reaction sequence 2.
Step 22: 3-Oxotetradecanoyl-CoA <=> (S)-3-Hydroxytetradecanoyl-CoA. Reaction R04739 (3HCD, 114361529, Mtpalpha), as in step 7 of reaction sequence 2.
Step 23: (S)-3-Hydroxytetradecanoyl-CoA <=> trans-Tetradec-2-enoyl-CoA. Reaction R04740 (Echs1, Mtpalpha), as in step 6 of reaction sequence 2.
Step 24: trans-Tetradec-2-enoyl-CoA <=> Tetradecanoyl-CoA. Tetradecanoyl-CoA + NADP+ <=> trans-Tetradec-2-enoyl-CoA + NADPH + H+ (R03989, EC 1.3.1.38). Catalysed by mitochondrial enoyl-[acyl-carrier protein] reductase / trans-2-enoyl-CoA reductase: 114357386.
Step 25: Tetradecanoyl-CoA + Acetyl-CoA <=> 3-Oxopalmitoyl-CoA. Reaction R03991 (114364375, yip2, 114364383, Mtpbeta), as in step 4 of reaction sequence 2.
Step 26: 3-Oxopalmitoyl-CoA <=> (S)-3-Hydroxyhexadecanoyl-CoA. Reaction R04737 (3HCD, 114361529, Mtpalpha), as in step 3 of reaction sequence 2.
Step 27: (S)-3-Hydroxyhexadecanoyl-CoA <=> trans-Hexadec-2-enoyl-CoA. Reaction R04738 (Echs1, Mtpalpha), as in step 2 of reaction sequence 2.
Step 28: trans-Hexadec-2-enoyl-CoA <=> Palmitoyl-CoA. Palmitoyl-CoA + NADP+ <=> trans-Hexadec-2-enoyl-CoA + NADPH + H+ (R01278, EC 1.3.1.38). Catalysed by mitochondrial enoyl-[acyl-carrier protein] reductase / trans-2-enoyl-CoA reductase: 114357386.

## Reaction sequence 4
Step 1: Acetyl-CoA + Oxaloacetate <=> Citrate. Citrate + CoA <=> Acetyl-CoA + H2O + Oxaloacetate (R00351, EC 2.3.3.1). Catalysed by citrate synthase: kdn (114360813).
Step 2: Citrate <=> Isocitrate. Citrate <=> cis-Aconitate + H2O (R01325, EC 4.2.1.3). Catalysed by aconitate hydratase: mAcon1 (114357308). Then: Isocitrate <=> cis-Aconitate + H2O (R01900, EC 4.2.1.3). Catalysed by aconitate hydratase: mAcon1. Alternatively: Citrate <=> Isocitrate (R01324, EC 4.2.1.3). Catalysed by aconitate hydratase: mAcon1.
Step 3: Isocitrate <=> 2-Oxoglutarate. Isocitrate + NADP+ <=> Oxalosuccinate + NADPH + H+ (R01899, EC 1.1.1.42). Catalysed by isocitrate dehydrogenase: 114363520, Idh (114364351). Then: Oxalosuccinate <=> 2-Oxoglutarate + CO2 (R00268, EC 1.1.1.42). Catalysed by isocitrate dehydrogenase: 114363520, Idh. Alternatively: Isocitrate + NADP+ <=> 2-Oxoglutarate + CO2 + NADPH + H+ (R00267, EC 1.1.1.42). Catalysed by isocitrate dehydrogenase: 114363520, Idh. Alternatively: Isocitrate + NAD+ <=> 2-Oxoglutarate + CO2 + NADH + H+ (R00709, EC 1.1.1.41). Catalysed by isocitrate dehydrogenase (NAD+): Idh3a (114349779), Idh3g (114353868), Idh3b (114356116).
Step 4: 2-Oxoglutarate + Enzyme N6-(lipoyl)lysine => [Dihydrolipoyllysine-residue succinyltransferase] S-succinyldihydrolipoyllysine. 2-Oxoglutarate + Thiamin diphosphate <=> 3-Carboxy-1-hydroxypropyl-ThPP + CO2 (R00621, EC 1.2.4.2). Catalysed by 2-oxoglutarate dehydrogenase E1 component: 114353493, Nc73EF (114357581). Then: 3-Carboxy-1-hydroxypropyl-ThPP + Enzyme N6-(lipoyl)lysine <=> [Dihydrolipoyllysine-residue succinyltransferase] S-succinyldihydrolipoyllysine + Thiamin diphosphate (R03316, EC 1.2.4.2). Catalysed by 2-oxoglutarate dehydrogenase E1 component: 114353493, Nc73EF. Alternatively: 2-Oxoglutarate + Enzyme N6-(lipoyl)lysine <=> [Dihydrolipoyllysine-residue succinyltransferase] S-succinyldihydrolipoyllysine + CO2 (R01700, EC 1.2.4.2). Catalysed by 2-oxoglutarate dehydrogenase E1 component: 114353493, Nc73EF.
Step 5: [Dihydrolipoyllysine-residue succinyltransferase] S-succinyldihydrolipoyllysine => Succinyl-CoA + Enzyme N6-(dihydrolipoyl)lysine. Succinyl-CoA + Enzyme N6-(dihydrolipoyl)lysine <=> CoA + [Dihydrolipoyllysine-residue succinyltransferase] S-succinyldihydrolipoyllysine (R02570, EC 2.3.1.61). Catalysed by 2-oxoglutarate dehydrogenase E2 component (dihydrolipoamide succinyltransferase): 114353014, 114364495, 114364508.
Step 6: Enzyme N6-(dihydrolipoyl)lysine <=> Enzyme N6-(lipoyl)lysine. Enzyme N6-(dihydrolipoyl)lysine + NAD+ <=> Enzyme N6-(lipoyl)lysine + NADH + H+ (R07618, EC 1.8.1.4). Catalysed by dihydrolipoyl dehydrogenase: DLDH (114360560).
Step 7: Succinyl-CoA <=> Succinate. GTP + Succinate + CoA <=> GDP + Orthophosphate + Succinyl-CoA (R00432, EC 6.2.1.4). Catalysed by succinyl-CoA synthetase alpha subunit: 114349974; succinyl-CoA synthetase beta subunit: ScsbetaG (114355698), ScsbetaA (114358768). Alternatively: ITP + Succinate + CoA <=> IDP + Orthophosphate + Succinyl-CoA (R00727, EC 6.2.1.4). Catalysed by succinyl-CoA synthetase alpha subunit: 114349974; succinyl-CoA synthetase beta subunit: ScsbetaG, ScsbetaA.
Step 8: Succinate <=> Fumarate. Quinone + Succinate <=> Hydroquinone + Fumarate (R02164, EC 1.3.5.1). Catalysed by succinate dehydrogenase (ubiquinone) flavoprotein subunit: 114351812, SdhA (114352556); succinate dehydrogenase (ubiquinone) iron-sulfur subunit: 114355182, 114366317; succinate dehydrogenase (ubiquinone) cytochrome b560 subunit: 114351817, 114366746; succinate dehydrogenase (ubiquinone) membrane anchor subunit: SdhD (114366277).
Step 9: Fumarate <=> (S)-Malate. (S)-Malate <=> Fumarate + H2O (R01082, EC 4.2.1.2). Catalysed by fumarate hydratase, class II: 114362507.
Step 10: (S)-Malate <=> Oxaloacetate. (S)-Malate + NAD+ <=> Oxaloacetate + NADH + H+ (R00342, EC 1.1.1.37). Catalysed by malate dehydrogenase: Mdh1 (114356025); malate dehydrogenase: Mdh2 (114352534), 114352537, 114352942, 114353110, 114361275, 114362345, 114362360, 114362774.

## Reaction sequence 5
Step 1: beta-D-Glucose 6-phosphate <=> D-Glucono-1,5-lactone 6-phosphate. beta-D-Glucose 6-phosphate + NADP+ <=> D-Glucono-1,5-lactone 6-phosphate + NADPH + H+ (R02736, EC 1.1.1.363, 1.1.1.49). Catalysed by glucose-6-phosphate 1-dehydrogenase: Zw (114365782). Alternatively: beta-D-Glucose 6-phosphate + NAD+ <=> D-Glucono-1,5-lactone 6-phosphate + NADH + H+ (R10907, EC 1.1.1.363). Catalysed by glucose-6-phosphate 1-dehydrogenase: Zw.
Step 2: D-Glucono-1,5-lactone 6-phosphate <=> 6-Phospho-D-gluconate. D-Glucono-1,5-lactone 6-phosphate + H2O <=> 6-Phospho-D-gluconate (R02035, EC 3.1.1.31). Catalysed by 6-phosphogluconolactonase: 6pgl (114350472).
Step 3: 6-Phospho-D-gluconate <=> D-Ribulose 5-phosphate. 6-Phospho-D-gluconate + NADP+ <=> D-Ribulose 5-phosphate + CO2 + NADPH + H+ (R01528, EC 1.1.1.44). Catalysed by 6-phosphogluconate dehydrogenase: Pgd (114354090). Alternatively: 6-Phospho-D-gluconate + NAD+ <=> D-Ribulose 5-phosphate + CO2 + NADH + H+ (R10221, EC 1.1.1.343). Catalysed by 6-phosphogluconate dehydrogenase: Pgd.
Step 4: D-Ribulose 5-phosphate <=> D-Xylulose 5-phosphate (R01529, EC 5.1.3.1). Catalysed by ribulose-phosphate 3-epimerase: Rpe (114363997).
Step 5: From the product of step 3: D-Ribulose 5-phosphate <=> D-Ribose 5-phosphate. D-Ribose 5-phosphate <=> D-Ribulose 5-phosphate (R01056, EC 5.3.1.6). Catalysed by ribose 5-phosphate isomerase A: Rpi (114352083).
Step 6: D-Ribose 5-phosphate + D-Xylulose 5-phosphate <=> Sedoheptulose 7-phosphate + D-Glyceraldehyde 3-phosphate. Sedoheptulose 7-phosphate + D-Glyceraldehyde 3-phosphate <=> D-Ribose 5-phosphate + D-Xylulose 5-phosphate (R01641, EC 2.2.1.1). Catalysed by transketolase: 114355941.

This pathway is Metabolic pathways - Ostrinia furnacalis (Asian corn borer).
KEGG pathway ofu01100
Class: Pathway map
